Valine, leucine and isoleucine degradation in Bacillus subtilis subsp. subtilis str. 168
Subsystem of LiL1_transposed_filled_constrained (YahyaFarooqi/AntiGEM), a genome-scale metabolic model of Bacillus subtilis subsp. subtilis str. 168. It holds 3 reactions and 4 genes.
The model file names no subsystems; reactions are grouped by the subsystem or pathway that their identifiers have in BiGG, VMH, KEGG or MetaCyc, so a group may be only a fragment of its pathway.

1. 2-oxoisovalerate dehydrogenase (acylating; 4-methyl-2-oxopentaoate), EC 1.2.1.25
   4-Methyl-2-oxopentanoate + Coenzyme A + Nicotinamide adenine dinucleotide -> CO2 + Isovaleryl-CoA + Nicotinamide adenine dinucleotide - reduced  (cytosol)
   Genes: bkdAA [BSU24050] and bkdAB [BSU24040] and bkdB [BSU24030] and lpdV [BSU24060]

2. 2-oxoisovalerate dehydrogenase (acylating; 3-methyl-2-oxobutanoate), EC 1.2.1.25
   3-Methyl-2-oxobutanoate + Coenzyme A + Nicotinamide adenine dinucleotide -> CO2 + Isobutyryl-CoA + Nicotinamide adenine dinucleotide - reduced  (cytosol)
   Genes: bkdAA [BSU24050] and bkdAB [BSU24040] and bkdB [BSU24030] and lpdV [BSU24060]

3. 2-oxoisovalerate dehydrogenase (acylating; 3-methyl-2-oxopentanoate), EC 1.2.1.25
   (S)-3-Methyl-2-oxopentanoate + Coenzyme A + Nicotinamide adenine dinucleotide -> 2-Methylbutanoyl-CoA + CO2 + Nicotinamide adenine dinucleotide - reduced  (cytosol)
   Genes: bkdAA [BSU24050] and bkdAB [BSU24040] and bkdB [BSU24030] and lpdV [BSU24060]

Genes: bkdAA, bkdAB, bkdB, lpdV